chlorophyll degradation in Arabidopsis thaliana
Subsystem of Model Exported from COBRA Toolbox (emilpaulitz/PCM), a genome-scale metabolic model of Arabidopsis thaliana. It holds 5 reactions and 3 genes.

1. R11228, EC 1.14.15.17
   H2O, water + Epoxypheophorbide a <=> Red chlorophyll catabolite  (chloroplast)
   KEGG R11228; MetaNetX MNXR151964

2. primary fluorescent chlorophyll catabolite:ferredoxin oxidoreductase (R09032), EC 1.3.7.12
   2 Oxidized ferredoxin + Primary fluorescent chlorophyll catabolite <=> 2 H+, proton + 2 Reduced ferredoxin + Red chlorophyll catabolite  (chloroplast)
   Genes: ACD2 [At4g37000]
   KEGG R09032; MetaNetX MNXR150484

3. pheophorbide-a,ferredoxin:oxygen oxidoreductase (biladiene-forming) (R08921), EC 1.14.15.17
   O2, oxygen + 2 H+, proton + 2 Reduced ferredoxin + Pheophorbide a => 2 Oxidized ferredoxin + Red chlorophyll catabolite  (chloroplast)
   Genes: ACD1 [At3g44880]
   KEGG R08921; MetaNetX MNXR150447
   Note: Imported from aragem model, gpr from Uniprot

4. chlorophyllide magnesium-lyase (pheophorbide-forming) (R09033), EC 4.99.1.10
   4 H+, proton + Chlorophyllide a <=> Magnesium_cation + Pheophorbide a  (chloroplast)
   Genes: AT4G11910 [At4g11910]
   KEGG R09033; MetaNetX MNXR198648

5. Transport of primary fluorescent chlorophyll catabolite to rest of the cell (Tr_chlCat)
   Primary fluorescent chlorophyll catabolite [chloroplast] => Primary fluorescent chlorophyll catabolite [cytosol]